A KEGG organism pathway
Organism: Polynucleobacter asymbioticus (Prokaryotes > Bacteria > Betaproteobacteria > Polynucleobacter)
Derived from the reference map by orthology, which does not show that the pathway is active here.

Reaction sequence 1
(1) Sulfate => Adenylyl sulfate. ATP + Sulfate <=> Diphosphate + Adenylyl sulfate (R00529, EC 2.7.7.4). Catalysed by sulfate adenylyltransferase subunit 1: Pnuc_1483; sulfate adenylyltransferase subunit 2: Pnuc_1482.
(2) Adenylyl sulfate => 3'-Phosphoadenylyl sulfate. ATP + Adenylyl sulfate <=> ADP + 3'-Phosphoadenylyl sulfate (R00509, EC 2.7.1.25). Catalysed by adenylylsulfate kinase: Pnuc_0334, Pnuc_1099.
(3) 3'-Phosphoadenylyl sulfate => Sulfite. Thioredoxin + 3'-Phosphoadenylyl sulfate <=> Thioredoxin disulfide + Sulfite + Adenosine 3',5'-bisphosphate (R02021, EC 1.8.4.8). Catalysed by phosphoadenosine phosphosulfate reductase: Pnuc_1481.
(4) Sulfite => Hydrogen sulfide. Hydrogen sulfide + 3 NADP+ + 3 H2O <=> Sulfite + 3 NADPH + 3 H+ (R00858, EC 1.8.1.2). Catalysed by sulfite reductase (NADPH) hemoprotein beta-component: Pnuc_0345.

Further reactions
* Thiosulfate => Sulfate. Thiosulfate + 5 H2O + 8 Ferricytochrome c <=> 2 Sulfate + 8 Ferrocytochrome c + 10 H+ (R10151). Catalysed by L-cysteine S-thiosulfotransferase: Pnuc_0806; S-sulfosulfanyl-L-cysteine sulfohydrolase: Pnuc_0807; sulfane dehydrogenase subunit SoxC: Pnuc_0801; sulfur-oxidizing protein SoxY: Pnuc_1156; S-disulfanyl-L-cysteine oxidoreductase SoxD: Pnuc_0802.
* Hydrogen sulfide => Sulfur. Hydrogen sulfide + 2 Ferricytochrome c <=> Sulfur + 2 Ferrocytochrome c + 2 H+ (R09499, EC 1.8.2.3). Catalysed by sulfide dehydrogenase [flavocytochrome c] flavoprotein chain: Pnuc_0728; cytochrome subunit of sulfide dehydrogenase: Pnuc_0729.
* Hydrogen sulfide => L-Cysteine. O-Acetyl-L-serine + Hydrogen sulfide <=> L-Cysteine + Acetate (R00897, EC 2.5.1.47). Catalysed by cysteine synthase: Pnuc_1476.

This pathway is Sulfur cycle - Polynucleobacter asymbioticus.
KEGG pathway pnu01320
Class: Pathway map

Sulfur is one of the six most common chemical elements CHNOPS that constitute living organisms. This map shows a biogeochemical cycle of sulfur compounds and how different microorganisms are responsible for chemical transformations under different environments including atmospheric, hydrospheric and lithospheric environments. Details of chemical reactions and responsible enzymes are shown in map00920 for Sulfur metabolism. Here chemical transformations are represented by KEGG modules, including sulfur reduction from elemental sulfur to hydrogen sulfide by sulfur-reducing bacteria and archaea, sulfide oxidation from hydrogen sulfide to elemental sulfur by sulfur-oxidizing phototrophs, sulfur oxidataion from thiosulfate to sulfate by sulfur-oxidizing chemotrophs, dissimilatory sulfate reduction by sulfate-reducing bacteria and archaea, and assimilatory sulfate reduction by both prokaryotes and eukaryotes excluding animals.

Modules complete in this genome
* Cysteine biosynthesis, serine => cysteine (M00021)
* Sulfur oxidation, SOX system, thiosulfate => sulfate (M00595)
* Sulfide oxidation, sulfide => sulfur (M00985)
